One subsystem of EMBL GEMs Mucispirillum schaedleri ASF457, a genome-scale metabolic model of Mucispirillum schaedleri ASF457: 23 reactions and 14 genes.
The model file names no subsystems; reactions are grouped by the subsystem or pathway that their identifiers have in BiGG, VMH, KEGG or MetaCyc, so a group may be only a fragment of its pathway.

reaction | equation | compartment | EC | gene rule | PMID
Calcium / sodium antiporter (1:1) | Calcium [cytosol] + Sodium [periplasm] <=> Sodium [cytosol] + Calcium [periplasm] | several | - | - | -
Chloride transport out via proton antiport (2:1) (periplasm) | H+ [cytosol] + 2 Chloride [periplasm] => 2 Chloride [cytosol] + H+ [periplasm] | several | - | - | -
Copper transport in via permease (no H+) | Cu2+ [periplasm] => Cu2+ [cytosol] | several | - | WP_023276502.1 | -
Molybdate transport via ABC system (periplasm) | ATP [cytosol] + H2O [cytosol] + Molybdate [periplasm] => ADP [cytosol] + H+ [cytosol] + Molybdate [cytosol] + Phosphate [cytosol] | several | 3.6.3.29 | WP_023276665.1 and WP_023276667.1 and WP_040637316.1 | -
Sodium proton antiporter (H:NA is 1.5) (periplasm) | 2 Sodium [cytosol] + 3 H+ [periplasm] => 3 H+ [cytosol] + 2 Sodium [periplasm] | several | - | WP_023275077.1 | -
Ammonia reversible transport (periplasm) | Ammonium [periplasm] <=> Ammonium [cytosol] | several | - | none (spontaneous) | -
Nitrate transport in via nitrite antiport (periplasm) | Nitrite [cytosol] + Nitrate [periplasm] => Nitrate [cytosol] + Nitrite [periplasm] | several | - | - | -
Sulfate transport via ABC system (periplasm) | ATP [cytosol] + H2O [cytosol] + Sulfate [periplasm] => ADP [cytosol] + H+ [cytosol] + Phosphate [cytosol] + Sulfate [cytosol] | several | 3.6.3.25 | WP_023276665.1 and WP_023276667.1 and WP_040637316.1 | -
Cadmium (Cd+2) transport out via proton antiport (periplasm) | Cadmium [cytosol] + H+ [periplasm] => H+ [cytosol] + Cadmium [periplasm] | several | - | WP_023275757.1 | -
Cadmium (+2) transport in via permease (no H+) | Cadmium [periplasm] => Cadmium [cytosol] | several | - | WP_023276502.1 | -
Cobalt (Co+2) transport out via proton antiport (periplasm) | Co2+ [cytosol] + H+ [periplasm] => H+ [cytosol] + Co2+ [periplasm] | several | - | WP_023275757.1 | -
Cobalt transport in via permease (no H+) | Co2+ [periplasm] => Co2+ [cytosol] | several | - | WP_023276502.1 | -
Iron (Fe+2) transport out via proton antiport (periplasm) | Fe2+ [cytosol] + H+ [periplasm] => H+ [cytosol] + Fe2+ [periplasm] | several | - | WP_023275757.1 | -
Iron (+2) transport in via permease (no H+) | Fe2+ [periplasm] => Fe2+ [cytosol] | several | - | WP_023276502.1 | -
Potassium transport in via proton symport (periplasm) | H+ [periplasm] + Potassium [periplasm] => H+ [cytosol] + Potassium [cytosol] | several | - | WP_023275874.1 | -
Potassium transport out via proton antiport (periplasm) | Potassium [cytosol] + H+ [periplasm] => H+ [cytosol] + Potassium [periplasm] | several | - | WP_023276400.1 | -
Manganese (Mn+2) transport out via proton antiport (periplasm) | Mn2+ [cytosol] + H+ [periplasm] => H+ [cytosol] + Mn2+ [periplasm] | several | - | WP_023275757.1 | -
Manganese transport in via permease (no H+) | Mn2+ [periplasm] => Mn2+ [cytosol] | several | - | WP_023276502.1 | -
Nickle (Ni+2) transport out via proton antiport (periplasm) | Nickel [cytosol] + H+ [periplasm] => H+ [cytosol] + Nickel [periplasm] | several | - | WP_023275757.1 | -
Nickel transport via ABC system (uptake, periplasm) | ATP [cytosol] + H2O [cytosol] + Nickel [periplasm] => ADP [cytosol] + H+ [cytosol] + Nickel [cytosol] + Phosphate [cytosol] | several | 3.6.3.24 | WP_023275671.1 and WP_023275672.1 and WP_023275673.1 and WP_023275674.1 and WP_081700872.1 | -
Zinc (Zn+2) ABC transporter, efflux (periplasm) | ATP [cytosol] + H2O [cytosol] + Zinc [cytosol] => ADP [cytosol] + H+ [cytosol] + Phosphate [cytosol] + Zinc [periplasm] | several | 3.6.3.5 | WP_040636607.1 | -
Zinc transport in via permease (no H+) | Zinc [periplasm] => Zinc [cytosol] | several | - | WP_023276502.1 | -
Zinc (Zn+2) transport out via proton antiport (periplasm) | Zinc [cytosol] + H+ [periplasm] => H+ [cytosol] + Zinc [periplasm] | several | - | WP_023275757.1 | -

Subsystem: Inorganic Ion Transport and Metabolism